One subsystem of iSR432 (desmondlun/MOST), a genome-scale metabolic model of an organism or community that the file does not name: 10 reactions.

1. acetylornithinetransaminase, EC 2.6.1.11
   N2-Acetyl-L-ornithine + 2-Oxoglutarate <=> N-Acetyl-L-glutamate 5-semialdehyde + glu-L  (cytosol)

2. N-acetyl-g-glutamyl-phosphatereductase, EC 1.2.1.38
   N-Acetyl-L-glutamate 5-semialdehyde + Nicotinamide adenine dinucleotide phosphate + Phosphate <=> N-Acetyl-L-glutamyl 5-phosphate + H+ + Nicotinamide adenine dinucleotide phosphate - reduced  (cytosol)

3. ornithinetransacetylase, EC 2.3.1.35
   N2-Acetyl-L-ornithine + glu-L <=> N-Acetyl-L-glutamate + Ornithine  (cytosol)

4. acetylglutamatekinase, EC 2.7.2.8
   N-Acetyl-L-glutamate + ATP C10H12N5O13P3 => N-Acetyl-L-glutamyl 5-phosphate + ADP C10H12N5O10P2  (cytosol)

5. ornithinecarbamoyltransferase, EC 2.1.3.3
   Carbamoyl phosphate + Ornithine <=> citr-L + H+ + Phosphate  (cytosol)

6. argininosuccinatesynthase,reversible, EC 6.3.4.5
   asp-L + ATP C10H12N5O13P3 + citr-L <=> AMP C10H12N5O7P + N(omega)-(L-Arginino)succinate + H+ + Diphosphate  (cytosol)

7. argininosuccinatelyase, EC 4.3.2.1
   N(omega)-(L-Arginino)succinate <=> arg-L + Fumarate  (cytosol)

8. N-acetylglutamatesynthase, EC 2.3.1.1
   Acetyl-CoA + glu-L => N-Acetyl-L-glutamate + Coenzyme A + H+  (cytosol)

9. _5'-methylthioadenosinephosphorylase, EC 2.4.2.28
   5-Methylthioadenosine + Phosphate => 5-Methylthio-5-deoxy-D-ribose 1-phosphate + Adenine  (cytosol)

10. _5-methylthioribose-1-phosphateisomerase, EC 5.3.1.23
   5-Methylthio-5-deoxy-D-ribose 1-phosphate <=> 5-Methylthio-5-deoxy-D-ribulose 1-phosphate  (cytosol)

Subsystem: arginine and proline